anaerobic energy metabolism (invertebrates, cytosol) in an organism or community that the file does not name
Subsystem of C_symbiosum (DriesClose/Validation-PaRMMoSaHN), a genome-scale metabolic model of an organism or community that the file does not name. It holds 17 reactions and 10 genes.

reaction | equation | compartment | EC | gene rule | PMID
rxn00148_c0: ATP:pyruvate 2-O-phosphotransferase | H+ + ADP + Phosphoenolpyruvate → Pyruvate + ATP | cytosol | 2.7.1.40 | NOEMGP_21165 | -
rxn00191_c0: L-Alanine:2-oxoglutarate aminotransferase | 2-Oxoglutarate + L-Alanine ⇌ Pyruvate + L-Glutamate | cytosol | 2.6.1.2 | NOEMGP_22015 | -
rxn00260_c0: L-Aspartate:2-oxoglutarate aminotransferase | 2-Oxoglutarate + L-Aspartate ⇌ L-Glutamate + Oxaloacetate | cytosol | 2.6.1.1 | NOEMGP_12130 or NOEMGP_17970 or NOEMGP_22015 | -
rxn00493_c0: L-Phenylalanine:2-oxoglutarate aminotransferase | 2-Oxoglutarate + L-Phenylalanine ⇌ L-Glutamate + Phenylpyruvate | cytosol | 2.6.1.1, 2.6.1.57, 2.6.1.27 | NOEMGP_12130 or NOEMGP_17970 or NOEMGP_18415 or NOEMGP_22015 | -
rxn00527_c0: L-Tyrosine:2-oxoglutarate aminotransferase | 2-Oxoglutarate + L-Tyrosine ⇌ L-Glutamate + p-hydroxyphenylpyruvate | cytosol | 2.6.1.1 | NOEMGP_12130 or NOEMGP_17970 or NOEMGP_18415 or NOEMGP_22015 | -
rxn00647_c0: L-Cysteine:2-oxoglutarate aminotransferase | 2-Oxoglutarate + L-Cysteine ⇌ L-Glutamate + Mercaptopyruvate | cytosol | 2.6.1.1 | NOEMGP_12130 or NOEMGP_17970 or NOEMGP_22015 | -
rxn01757_c0: L-Cysteate:2-oxoglutarate aminotransferase | 2-Oxoglutarate + L-Cysteate ⇌ L-Glutamate + 3-Sulfopyruvate | cytosol | 2.6.1.1 | NOEMGP_12130 or NOEMGP_17970 or NOEMGP_22015 | -
rxn01906_c0: 3-Sulfino-L-alanine:2-oxoglutarate aminotransferase | 2-Oxoglutarate + 3-Sulfinoalanine ⇌ L-Glutamate + 3-Sulfinopyruvate | cytosol | 2.6.1.1 | NOEMGP_12130 or NOEMGP_17970 or NOEMGP_22015 | -
rxn15507_c0: L-erythro-4-Hydroxyglutamate:2-oxoglutarate aminotransferase | 2-Oxoglutarate + (2S,4R)-2-amino-4-hydroxypentanedioate ⇌ L-Glutamate + (2R)-2-hydroxy-4-oxopentanedioate | cytosol | 2.6.1.1 | NOEMGP_10650 or NOEMGP_12130 or NOEMGP_17970 or NOEMGP_22015 | -
rxn00283_c0: alanine racemase | L-Alanine ⇌ D-Alanine | cytosol | 5.1.1.10, 5.1.1.1 | NOEMGP_00260 or NOEMGP_04475 or NOEMGP_05140 or NOEMGP_10555 | -
rxn00304_c0: GTP:pyruvate 2-O-phosphotransferase | H+ + Phosphoenolpyruvate + GDP → Pyruvate + GTP | cytosol | 2.7.1.40 | NOEMGP_21165 | -
rxn00411_c0: CTP:pyruvate 2-O-phosphotransferase | H+ + Phosphoenolpyruvate + CDP → Pyruvate + CTP | cytosol | 2.7.1.40 | NOEMGP_21165 | -
rxn00460_c0: UTP:pyruvate 2-O-phosphotransferase | H+ + UDP + Phosphoenolpyruvate → Pyruvate + UTP | cytosol | 2.7.1.40 | NOEMGP_21165 | -
rxn00517_c0: ITP:pyruvate 2-O-phosphotransferase | H+ + Phosphoenolpyruvate + IDP → Pyruvate + ITP | cytosol | 2.7.1.40 | NOEMGP_21165 | -
rxn00840_c0: dATP:pyruvate 2-O-phosphotransferase | H+ + Phosphoenolpyruvate + dADP → Pyruvate + dATP | cytosol | 2.7.1.40 | NOEMGP_21165 | -
rxn01354_c0: dGTP:pyruvate 2-O-phosphotransferase | H+ + Phosphoenolpyruvate + dGDP → Pyruvate + dGTP | cytosol | 2.7.1.40 | NOEMGP_21165 | -
rxn01667_c0: NTP:pyruvate O2-phosphotransferase | H+ + Phosphoenolpyruvate + NDP → Pyruvate + NTP | cytosol | 2.7.1.40 | NOEMGP_21165 | -